AGORA2 Enterococcus pallens DSM 15690, a genome-scale metabolic model of Enterococcus pallens DSM 15690: subsystems with one or two reactions

Benzoate degradation
1. 4-oxalocrotonate tautomerase (2HMCOXT), EC 5.3.2.6
   2-Hydroxymuconate <-> 4-Oxalocrotonate  (cytosol)
   Genes: RV10_RS01325
2. 4-carboxymuconolactone decarboxylase (CMLDC), EC 4.1.1.44
   2-Carboxy-2,5-dihydro-5-oxofuran-2-acetate + H+ -> 5-Oxo-4,5-dihydrofuran-2-acetate + CO2  (cytosol)
   Genes: RV10_RS08180

Methane metabolism
1. 6-phospho-3-hexuloisomerase (6P3HXI), EC 5.3.1.27
   D-arabino-6-Phospho-hex-3-ulose <-> D-Fructose 6-phosphate  (cytosol)
   Genes: RV10_RS20725 or RV10_RS09320 or RV10_RS23650 or RV10_RS13655 or RV10_RS23620

Phosphonate and phosphinate metabolism
1. 2 aminoethylphosphonate pyruvate transaminase (AEPPT), EC 2.6.1.37
   (2-Aminoethyl)phosphonate + Pyruvate -> L-alanine + Phosphonoacetaldehyde  (cytosol)
   Genes: RV10_RS01545

Ascorbate and aldarate metabolism
1. L-ascorbate 6-phosphate lactonase (ASCBPL), EC 3.1.1.-
   L-ascorbate-6-phosphate + H2O -> 3-keto-L-gulonate-6-phosphate + H+  (cytosol)
   Genes: RV10_RS15155

Biotin metabolism
1. biotin-carboxyl-carrier-protein:carbon-dioxide ligase (ADP-forming) (BTNCLi)
   Holocarboxylase (biotin covalent bound to Lys residue of apoC) + ATP + Bicarbonate -> ADP + Carboxybiotin-carboxyl-carrier protein + H+ + phosphate  (cytosol)
   Genes: unknown gene and RV10_RS01240 and RV10_RS16480 and RV10_RS01230

Aminobenzoate degradation
1. Acylamide aminohydrolase (BZAMAH), EC 3.5.1.4
   Benzamide + H2O -> benzoate + Ammonium  (cytosol)
   Genes: RV10_RS20525

Nucleotide sugar metabolism
1. Glucose-1-Phosphate Thymidylyltransferase (G1PTT), EC 2.7.7.24
   dTTP + D-Glucose 1-phosphate + H+ -> dTDP-glucose(2-) + Diphosphate  (cytosol)
   Genes: RV10_RS00920
2. DTDPglucose 4, 6-Dehydratase (TDPGDH), EC 4.2.1.46
   dTDP-glucose(2-) -> dTDP-4-dehydro-6-deoxy-alpha-D-glucose(2-) + H2O  (cytosol)
   Genes: RV10_RS00995 or RV10_RS00930

tRNA Charging
1. Glutamyl-tRNA synthetase (GLUTRS), EC 6.1.1.17
   ATP + L-glutamate + tRNA (Glu) -> AMP + L-Glutamyl-tRNA(Glu) + Diphosphate  (cytosol)
   Genes: RV10_RS09645

Miscellaneous
1. Carboxylic Acid Dissociation (H2CO3D), EC 4.2.1.1
   CO2 + H2O <-> H+ + Bicarbonate  (cytosol)

Aminophosphonate metabolism
1. phosphonoacetaldehyde hydrolase (PACTH), EC 3.11.1.1
   H2O + Phosphonoacetaldehyde -> Acetaldehyde + phosphate  (cytosol)
   Genes: RV10_RS01540

Oxidative phosphorylation
1. Inorganic Diphosphatase (PPA), EC 3.6.1.1
   H2O + Diphosphate -> H+ + 2 phosphate  (cytosol)
   Genes: RV10_RS02085 or RV10_RS15210

Others
1. NADPH protein-disulfide oxidoreductase (PRODTHLOX)
   NADP+ + Protein dithiol <-> H+ + NADPH + Protein disulfide  (cytosol)
   Genes: RV10_RS02695
2. Peptide-methionine thioredoxin-disulfide S-oxidoreductase (TRDOXOX)
   H2O + Peptide-L-methionine + Oxidized thioredoxin <-> Peptide-L-methionine (R)-S-oxide + Reduced thioredoxin  (cytosol)
   Genes: RV10_RS14565

Lipoate metabolism
1. RE1944 (RE1944C), EC 2.3.1.65
   ATP + Lipoate <-> lipoyl-AMP(1-) + Diphosphate  (cytosol)
   Genes: RV10_RS07220

Selenoamino acid metabolism
1. Selenophosphate Synthase (SELNPS), EC 2.7.9.3
   ATP + H2O + Selenide -> AMP + phosphate + Selenophosphate  (cytosol)
   Genes: RV10_RS21740

Naphthalene degradation
1. Acetyl-CoA:acetoacetyl-CoA transferase, alpha subunit (EC 2.8.3.8) (SNCOAT), EC 2.8.3.-
   Naphthyl-2-methyl-succinic acid + Succinyl-CoA <-> Naphthyl-2-methyl-succinyl-CoA + Succinate  (cytosol)
   Genes: unknown gene and RV10_RS17405

Lipopolysaccharide biosynthesis
1. dTDP-4-dehydrorhamnose reductase, reversible (TDPDRRr), EC 1.1.1.133
   dTDP-4-dehydro-6-deoxy-L-mannose(2-) + H+ + NADPH <-> dTDP-L-rhamnose + NADP+  (cytosol)
   Genes: RV10_RS00935

Sulfur metabolism
1. Thioredoxin reductase (EC 1.8.1.9) (TRDRr)
   H+ + NADPH + Oxidized thioredoxin <-> NADP+ + Reduced thioredoxin  (cytosol)
   Genes: RV10_RS05155 or RV10_RS12320 or RV10_RS21085